One subsystem of Lactobacillus plantarum strain Nizo2814 (Tjmoutinho/Lactobacillus), a genome-scale metabolic model of Lactiplantibacillus plantarum: 5 reactions and 4 genes.
The model file names no subsystems; reactions are grouped by the subsystem or pathway that their identifiers have in BiGG, VMH, KEGG or MetaCyc, so a group may be only a fragment of its pathway.

- H2O + LacCer <=> Galactose + Glucocerebroside in the cytosol. beta-D-Galactosyl-1,4-beta-D-glucosylceramide galactohydrolase (EC 3.2.1.23), encoded by 1590_._216_._peg_._2273.
- H2O + LacCer <=> beta D-Galactose + Glucocerebroside in the cytosol. beta-D-Galactosyl-1,4-beta-D-glucosylceramide galactohydrolase (EC 3.2.1.23), encoded by 1590_._216_._peg_._2273.
- H2O + Sphingomyelin <=> H+ + Ceramide + Phosphocholine in the cytosol. Sphingomyelin cholinephosphohydrolase (EC 3.1.4.12), encoded by 1590_._216_._peg_._2331.
- Neu5Ac + Cerebroside <=> H2O + GM4 in the cytosol. Acylneuraminyl hydrolase (EC 3.2.1.18), encoded by 1590_._216_._peg_._2940.
- CDPcholine + Sphingoid <=> CMP + H+ + Sphingosyl-phosphocholine in the cytosol. CDPcholine:sphingosine cholinephosphotransferase (EC 2.7.8.10), encoded by 1590_._216_._peg_._1505.

Subsystem: Sphingolipid metabolism